SRR22360819_bin.26 (ParkinsonLab/Chicken_microbiome), a genome-scale metabolic model of an organism or community that the file does not name: subsystems with one or two reactions (part 2 of 2)

GDP-mannose biosynthesis
- D-mannose-6-phosphate <=> D-Mannose1-phosphate in the cytosol. D-Mannose 6-phosphate 1,6-phosphomutase (EC 5.4.2.8, 2.7.5.7), encoded by k141_60154_6408_4918.

beta-(1,4)-mannan degradation
- D-mannose-6-phosphate <=> D-Mannose1-phosphate in the cytosol. D-Mannose 6-phosphate 1,6-phosphomutase (EC 5.4.2.8, 2.7.5.7), encoded by k141_60154_6408_4918.

beta-1,4-D-mannosyl-N-acetyl-D-glucosamine degradation
- D-mannose-6-phosphate <=> D-Mannose1-phosphate in the cytosol. D-Mannose 6-phosphate 1,6-phosphomutase (EC 5.4.2.8, 2.7.5.7), encoded by k141_60154_6408_4918.

3-dehydroquinate biosynthesis I
- H2O + Phosphoenolpyruvate + D-Erythrose4-phosphate => Phosphate + DAHP in the cytosol. Phosphoenolpyruvate:D-erythrose-4-phosphate C-(1-carboxyvinyl)transferase (phosphate hydrolysing, 2-carboxy-2-oxoethyl-forming) (EC 2.5.1.54, 4.1.2.15), encoded by k141_11432_4944_3934.
- DAHP => Phosphate + 5-Dehydroquinate in the cytosol. 2-Dehydro-3-deoxy-D-arabino-heptonate 7-phosphate phosphate-lyase (cyclyzing) (EC 4.2.3.4, 4.6.1.3), encoded by k141_15223_6660_5845.

pyrimidine ribonucleosides degradation
- Phosphate + Uridine <=> Uracil + Ribose 1-phosphate in the cytosol. Uridine:phosphate alpha-D-ribosyltransferase (EC 2.4.2.2, 2.4.2.3), encoded by k141_146253_2692_1415.
- Ribose 1-phosphate + 5-FU <=> Phosphate + 5-Fluorouridine in the cytosol. 5-fluorouridine:phosphate alpha-D-ribosyltransferase (EC 2.4.2.2, 2.4.2.3), encoded by k141_146253_2692_1415.

L-rhamnose degradation I
- ATP + L-Lyxulose => H+ + ADP + L-Xylulose 1-phosphate in the cytosol. ATP:L-xylulose 1-phosphotransferase (EC 2.7.1.5), encoded by k141_107296_2366_3697.
- ATP + L-Rhamnulose => H+ + ADP + L-Rhamnulose 1-phosphate in the cytosol. ATP:L-rhamnulose 1-phosphotransferase (EC 2.7.1.5), encoded by k141_107296_2366_3697.

geranylgeranyl diphosphate biosynthesis
- Isopentenyldiphosphate + Farnesyldiphosphate => H+ + PPi + Geranylgeranyl diphosphate in the cytosol. trans,trans-Farnesyl-diphosphate:isopentenyl-diphosphate farnesyltranstransferase (EC 2.5.1.29), encoded by k141_179117_15129_14272.

fructose degradation
- ATP + D-fructose-1-phosphate => H+ + ADP + D-fructose-1,6-bisphosphate in the cytosol. ATP:D-fructose-1-phosphate 6-phosphotransferase (EC 2.7.1.56), encoded by k141_107749_9435_8551.
- ATP + D-Tagatose 6-phosphate => H+ + ADP + D-Tagatose 1,6-biphosphate in the cytosol. ATP:D-tagatose-6-phosphate 1-phosphotransferase (EC 2.7.1.11), encoded by k141_107749_9435_8551 or k141_158960_1551_2507 or k141_91694_7591_8649.

pyrimidine deoxyribonucleosides salvage
- 5-10-Methylenetetrahydrofolate + dUMP => dTMP + Dihydrofolate in the cytosol. 5,10-Methylenetetrahydrofolate:dUMP C-methyltransferase (EC 2.1.1.45), encoded by k141_4637_7152_7952.
- 5-10-Methylenetetrahydrofolate + dUMP + FMNH2 <=> H+ + FMN + Tetrahydrofolate + dTMP in the cytosol. TMDSf (EC 2.1.1.45), encoded by k141_4637_7152_7952.

pyrimidine deoxyribonucleotides biosynthesis from CTP
- 5-10-Methylenetetrahydrofolate + dUMP => dTMP + Dihydrofolate in the cytosol. 5,10-Methylenetetrahydrofolate:dUMP C-methyltransferase (EC 2.1.1.45), encoded by k141_4637_7152_7952.
- 5-10-Methylenetetrahydrofolate + dUMP + FMNH2 <=> H+ + FMN + Tetrahydrofolate + dTMP in the cytosol. TMDSf (EC 2.1.1.45), encoded by k141_4637_7152_7952.

D-arabinose degradation I
- ATP + L-Fuculose => H+ + ADP + L-Fuculose1-phosphate in the cytosol. ATP:L-fuculose 1-phosphotransferase (EC 2.7.1.51), encoded by k141_107296_2366_3730.
- L-Fuculose1-phosphate <=> Glycerone-phosphate + L-Lactaldehyde in the cytosol. L-Fuculose-1-phosphate lactaldehyde-lyase (EC 4.1.2.17), encoded by k141_107296_1107_2351.

fucose degradation
- ATP + L-Fuculose => H+ + ADP + L-Fuculose1-phosphate in the cytosol. ATP:L-fuculose 1-phosphotransferase (EC 2.7.1.51), encoded by k141_107296_2366_3730.
- L-Fuculose1-phosphate <=> Glycerone-phosphate + L-Lactaldehyde in the cytosol. L-Fuculose-1-phosphate lactaldehyde-lyase (EC 4.1.2.17), encoded by k141_107296_1107_2351.

lactate biosynthesis (archaea)
- L-Fuculose1-phosphate <=> Glycerone-phosphate + L-Lactaldehyde in the cytosol. L-Fuculose-1-phosphate lactaldehyde-lyase (EC 4.1.2.17), encoded by k141_107296_1107_2351.

glycerol degradation III
- H+ + NADH + Propanal <=> NAD + Optal in the cytosol. Propane-1,3-diol:NAD+ 1-oxidoreductase (EC 1.1.1.202), encoded by k141_183507_22825_21692.
- NAD + 1,3-Propanediol <=> H+ + NADH + 3-Hydroxypropanal in the cytosol. propane-1,3-diol:NAD+ 1-oxidoreductase (EC 1.1.1.202), encoded by k141_183507_22825_21692.

CDP-4-dehydro-3,6-dideoxy-D-glucose biosynthesis
- CDP-glucose => H2O + CDP-4-dehydro-6-deoxy-D-glucose in the cytosol. CDPglucose 4,6-hydro-lyase (EC 4.2.1.45), encoded by k141_143421_1991_984.

phenylacetate degradation I (aerobic)
- ATP + CoA + PACT => 2 H+ + AMP + PPi + Phenylacetyl-CoA in the cytosol. Phenylacetate:CoA ligase (EC 6.2.1.30, 6.2.1.21), encoded by k141_164708_9743_11017 or k141_175286_3066_1798.

phenylacetate degradation II (anaerobic)
- ATP + CoA + PACT => 2 H+ + AMP + PPi + Phenylacetyl-CoA in the cytosol. Phenylacetate:CoA ligase (EC 6.2.1.30, 6.2.1.21), encoded by k141_164708_9743_11017 or k141_175286_3066_1798.

1,2-propanediol biosynthesis from lactate (engineered)
- NADP + 1,2-Propanediol <=> H+ + NADPH + Lactaldehyde in the cytosol. Propane-1,2-diol:NAD+ 1-oxidoreductase (EC 1.1.1.21, 1.1.1.139), encoded by k141_105452_2520_1633.
- NADP + (2S)-propane-1,2-diol <=> H+ + NADPH + L-Lactaldehyde in the cytosol. Propane-1,2-diol:NAD+ 1-oxidoreductase (EC 1.1.1.21, 1.1.1.139), encoded by k141_105452_2520_1633.

m-cresol degradation
- NAD + 2-phenylethanol <=> H+ + NADH + alpha-Tolualdehyde in the cytosol. Phenylethylalcohol:NAD+ oxidoreductase (EC 1.1.1.1), encoded by k141_183507_22825_21692.
- NAD + Tyrosol <=> H+ + NADH + 4-Hydroxyphenylacetaldehyde in the cytosol. 4-Hydroxyphenylethanol:NAD+ oxidoreductase (EC 1.1.1.1), encoded by k141_183507_22825_21692.

1,3-dimethylbenzene degradation to 3-methylbenzoate
- NAD + 2-phenylethanol <=> H+ + NADH + alpha-Tolualdehyde in the cytosol. Phenylethylalcohol:NAD+ oxidoreductase (EC 1.1.1.1), encoded by k141_183507_22825_21692.
- NAD + Tyrosol <=> H+ + NADH + 4-Hydroxyphenylacetaldehyde in the cytosol. 4-Hydroxyphenylethanol:NAD+ oxidoreductase (EC 1.1.1.1), encoded by k141_183507_22825_21692.

1,4-dimethylbenzene degradation to 4-methylbenzoate
- NAD + 2-phenylethanol <=> H+ + NADH + alpha-Tolualdehyde in the cytosol. Phenylethylalcohol:NAD+ oxidoreductase (EC 1.1.1.1), encoded by k141_183507_22825_21692.
- NAD + Tyrosol <=> H+ + NADH + 4-Hydroxyphenylacetaldehyde in the cytosol. 4-Hydroxyphenylethanol:NAD+ oxidoreductase (EC 1.1.1.1), encoded by k141_183507_22825_21692.

3-chlorotoluene degradation II
- NAD + 2-phenylethanol <=> H+ + NADH + alpha-Tolualdehyde in the cytosol. Phenylethylalcohol:NAD+ oxidoreductase (EC 1.1.1.1), encoded by k141_183507_22825_21692.
- NAD + Tyrosol <=> H+ + NADH + 4-Hydroxyphenylacetaldehyde in the cytosol. 4-Hydroxyphenylethanol:NAD+ oxidoreductase (EC 1.1.1.1), encoded by k141_183507_22825_21692.

2,5-xylenol and 3,5-xylenol degradation
- NAD + 2-phenylethanol <=> H+ + NADH + alpha-Tolualdehyde in the cytosol. Phenylethylalcohol:NAD+ oxidoreductase (EC 1.1.1.1), encoded by k141_183507_22825_21692.
- NAD + Tyrosol <=> H+ + NADH + 4-Hydroxyphenylacetaldehyde in the cytosol. 4-Hydroxyphenylethanol:NAD+ oxidoreductase (EC 1.1.1.1), encoded by k141_183507_22825_21692.

toluene degradation to benzoate
- NAD + 2-phenylethanol <=> H+ + NADH + alpha-Tolualdehyde in the cytosol. Phenylethylalcohol:NAD+ oxidoreductase (EC 1.1.1.1), encoded by k141_183507_22825_21692.
- NAD + Tyrosol <=> H+ + NADH + 4-Hydroxyphenylacetaldehyde in the cytosol. 4-Hydroxyphenylethanol:NAD+ oxidoreductase (EC 1.1.1.1), encoded by k141_183507_22825_21692.

galactitol degradation
- ATP + D-Tagatose 6-phosphate => H+ + ADP + D-Tagatose 1,6-biphosphate in the cytosol. ATP:D-tagatose-6-phosphate 1-phosphotransferase (EC 2.7.1.11), encoded by k141_107749_9435_8551 or k141_158960_1551_2507 or k141_91694_7591_8649.

lactose and galactose degradation I
- ATP + D-Tagatose 6-phosphate => H+ + ADP + D-Tagatose 1,6-biphosphate in the cytosol. ATP:D-tagatose-6-phosphate 1-phosphotransferase (EC 2.7.1.11), encoded by k141_107749_9435_8551 or k141_158960_1551_2507 or k141_91694_7591_8649.

N-acetyl-D-galactosamine degradation
- ATP + D-Tagatose 6-phosphate => H+ + ADP + D-Tagatose 1,6-biphosphate in the cytosol. ATP:D-tagatose-6-phosphate 1-phosphotransferase (EC 2.7.1.11), encoded by k141_107749_9435_8551 or k141_158960_1551_2507 or k141_91694_7591_8649.

D-galactosamine and N-acetyl-D-galactosamine degradation
- ATP + D-Tagatose 6-phosphate => H+ + ADP + D-Tagatose 1,6-biphosphate in the cytosol. ATP:D-tagatose-6-phosphate 1-phosphotransferase (EC 2.7.1.11), encoded by k141_107749_9435_8551 or k141_158960_1551_2507 or k141_91694_7591_8649.

L-proline biosynthesis I
- H+ + NADPH + L-Glutamyl 5-phosphate => Phosphate + NADP + L-Glutamate5-semialdehyde in the cytosol. L-glutamate-5-semialdehyde:NADP+ 5-oxidoreductase (phosphorylating) (EC 1.2.1.41), encoded by k141_86527_4568_3375.
- NADPH + L-Glutamyl 1-phosphate => Phosphate + NADP + L-Glutamate1-semialdehyde in the cytosol. (S)-4-Amino-5-oxopentanoate:NADP+ 5-oxidoreductase (EC 1.2.1.41), encoded by k141_86527_4568_3375.

ISOBILE-BIOSYN
- NAD + Lithocholate <=> H+ + NADH + 3-Oxo-5beta-cholanate in the cytosol. 3alpha-Hydroxy-5beta-cholanate:NAD+ oxidoreductase (EC 1.1.1.52), encoded by k141_4637_11222_12742.
- NAD + Deoxycholate <=> H+ + NADH + (5beta,12alpha)-12-hydroxy-3-oxocholan-24-oate in the cytosol. 3alpha-hydroxycholanate dehydrogenase (NAD+) utilizing DCA (EC 1.1.1.52), encoded by k141_4637_11222_12742.

adenosylcobalamin biosynthesis from adenosylcobinamide-GDP I
- Nicotinate ribonucleotide + Dimethylbenzimidazole <=> H+ + Niacin + alpha-Ribazole 5'-phosphate in the cytosol. Nicotinate-nucleotide:dimethylbenzimidazole phospho-D-ribosyltransferase (EC 2.4.2.21), encoded by k141_182134_16422_17426.
- Nicotinate ribonucleotide + 5-hydroxybenzimidazole => H+ + Niacin + N1-(5-Phospho-alpha-D-ribosyl)-5-hydroxybenzimidazole in the cytosol. Nicotinate-nucleotide 5-hydroxybenzimidazole phosphoribosyltransferase (EC 2.4.2.21), encoded by k141_182134_16422_17426.

adeninyl adenosylcobamide biosynthesis from adenosylcobinamide-GDP
- Nicotinate ribonucleotide + Dimethylbenzimidazole <=> H+ + Niacin + alpha-Ribazole 5'-phosphate in the cytosol. Nicotinate-nucleotide:dimethylbenzimidazole phospho-D-ribosyltransferase (EC 2.4.2.21), encoded by k141_182134_16422_17426.
- Nicotinate ribonucleotide + 5-hydroxybenzimidazole => H+ + Niacin + N1-(5-Phospho-alpha-D-ribosyl)-5-hydroxybenzimidazole in the cytosol. Nicotinate-nucleotide 5-hydroxybenzimidazole phosphoribosyltransferase (EC 2.4.2.21), encoded by k141_182134_16422_17426.

2-methyladeninyl adenosylcobamide biosynthesis from adenosylcobinamide-GDP
- Nicotinate ribonucleotide + Dimethylbenzimidazole <=> H+ + Niacin + alpha-Ribazole 5'-phosphate in the cytosol. Nicotinate-nucleotide:dimethylbenzimidazole phospho-D-ribosyltransferase (EC 2.4.2.21), encoded by k141_182134_16422_17426.
- Nicotinate ribonucleotide + 5-hydroxybenzimidazole => H+ + Niacin + N1-(5-Phospho-alpha-D-ribosyl)-5-hydroxybenzimidazole in the cytosol. Nicotinate-nucleotide 5-hydroxybenzimidazole phosphoribosyltransferase (EC 2.4.2.21), encoded by k141_182134_16422_17426.

5-methoxy-6-methylbenzimidazolyl adenosylcobamide biosynthesis from adenosylcobinamide-GDP
- Nicotinate ribonucleotide + Dimethylbenzimidazole <=> H+ + Niacin + alpha-Ribazole 5'-phosphate in the cytosol. Nicotinate-nucleotide:dimethylbenzimidazole phospho-D-ribosyltransferase (EC 2.4.2.21), encoded by k141_182134_16422_17426.
- Nicotinate ribonucleotide + 5-hydroxybenzimidazole => H+ + Niacin + N1-(5-Phospho-alpha-D-ribosyl)-5-hydroxybenzimidazole in the cytosol. Nicotinate-nucleotide 5-hydroxybenzimidazole phosphoribosyltransferase (EC 2.4.2.21), encoded by k141_182134_16422_17426.

5-methoxybenzimidazolyl adenosylcobamide biosynthesis from adenosylcobinamide-GDP
- Nicotinate ribonucleotide + Dimethylbenzimidazole <=> H+ + Niacin + alpha-Ribazole 5'-phosphate in the cytosol. Nicotinate-nucleotide:dimethylbenzimidazole phospho-D-ribosyltransferase (EC 2.4.2.21), encoded by k141_182134_16422_17426.
- Nicotinate ribonucleotide + 5-hydroxybenzimidazole => H+ + Niacin + N1-(5-Phospho-alpha-D-ribosyl)-5-hydroxybenzimidazole in the cytosol. Nicotinate-nucleotide 5-hydroxybenzimidazole phosphoribosyltransferase (EC 2.4.2.21), encoded by k141_182134_16422_17426.

5-methylbenzimidazolyl adenosylcobamide biosynthesis from adenosylcobinamide-GDP
- Nicotinate ribonucleotide + Dimethylbenzimidazole <=> H+ + Niacin + alpha-Ribazole 5'-phosphate in the cytosol. Nicotinate-nucleotide:dimethylbenzimidazole phospho-D-ribosyltransferase (EC 2.4.2.21), encoded by k141_182134_16422_17426.
- Nicotinate ribonucleotide + 5-hydroxybenzimidazole => H+ + Niacin + N1-(5-Phospho-alpha-D-ribosyl)-5-hydroxybenzimidazole in the cytosol. Nicotinate-nucleotide 5-hydroxybenzimidazole phosphoribosyltransferase (EC 2.4.2.21), encoded by k141_182134_16422_17426.

5-hydroxybenzimidazolyl adenosylcobamide biosynthesis from adenosylcobinamide-GDP
- Nicotinate ribonucleotide + Dimethylbenzimidazole <=> H+ + Niacin + alpha-Ribazole 5'-phosphate in the cytosol. Nicotinate-nucleotide:dimethylbenzimidazole phospho-D-ribosyltransferase (EC 2.4.2.21), encoded by k141_182134_16422_17426.
- Nicotinate ribonucleotide + 5-hydroxybenzimidazole => H+ + Niacin + N1-(5-Phospho-alpha-D-ribosyl)-5-hydroxybenzimidazole in the cytosol. Nicotinate-nucleotide 5-hydroxybenzimidazole phosphoribosyltransferase (EC 2.4.2.21), encoded by k141_182134_16422_17426.

benzimidazolyl adenosylcobamide biosynthesis from adenosylcobinamide-GDP
- Nicotinate ribonucleotide + Dimethylbenzimidazole <=> H+ + Niacin + alpha-Ribazole 5'-phosphate in the cytosol. Nicotinate-nucleotide:dimethylbenzimidazole phospho-D-ribosyltransferase (EC 2.4.2.21), encoded by k141_182134_16422_17426.
- Nicotinate ribonucleotide + 5-hydroxybenzimidazole => H+ + Niacin + N1-(5-Phospho-alpha-D-ribosyl)-5-hydroxybenzimidazole in the cytosol. Nicotinate-nucleotide 5-hydroxybenzimidazole phosphoribosyltransferase (EC 2.4.2.21), encoded by k141_182134_16422_17426.

L-arginine degradation II (AST pathway)
- 2-Oxoglutarate + N2-Succinyl-L-ornithine <=> L-Glutamate + N-Succinyl-L-glutamate 5-semialdehyde in the cytosol. N2-succinyl-L-ornithine:2-oxoglutarate 5-aminotransferase (EC 2.6.1.81), encoded by k141_302_3381_4547.

adenosylcobinamide-GDP biosynthesis from cobyrinate a,c-diamide
- 4 H2O + 4 ATP + 4 L-Glutamine + Adenosyl cobyrinate diamide => 4 H+ + 4 ADP + 4 Phosphate + 4 L-Glutamate + Adenosylcobyric acid in the cytosol. adenosylcobyric acid synthase (glutamine-hydrolysing) (EC 6.3.5.10), encoded by k141_182134_21615_23033.

pyridoxal 5'-phosphate biosynthesis I
- H+ + Pyruvate + Glyceraldehyde3-phosphate => CO2 + 1-deoxy-D-xylulose5-phosphate in the cytosol. 1-Deoxy-D-xylulose-5-phosphate pyruvate-lyase (carboxylating) (EC 2.2.1.7, 4.1.3.37), encoded by k141_155335_6670_4925.

sulfoacetaldehyde degradation I
- Phosphate + Sulfoacetaldehyde => Sulfite + Acetylphosphate in the cytosol. acetyl-phosphate:sulfite S-acetyltransferase (acyl-phosphate hydrolysing, 2-oxoethyl-forming) (EC 2.3.3.15, 4.4.1.12), encoded by k141_124734_1009_2676.

sulfolactate degradation II
- Phosphate + Sulfoacetaldehyde => Sulfite + Acetylphosphate in the cytosol. acetyl-phosphate:sulfite S-acetyltransferase (acyl-phosphate hydrolysing, 2-oxoethyl-forming) (EC 2.3.3.15, 4.4.1.12), encoded by k141_124734_1009_2676.

arsenate detoxification I
- H2O [cytosol] + ATP [cytosol] + Phosphate [extracellular space] => H+ [cytosol] + ADP [cytosol] + 2 Phosphate [cytosol]. phosphate-transporting ATPase (EC 3.6.3.27, 3.A.1.7.-, 7.3.2.1), encoded by k141_11432_17677_18774 or k141_155335_791_51.
- H2O [cytosol] + ATP [cytosol] + fe3 [extracellular space] => H+ [cytosol] + ADP [cytosol] + Phosphate [cytosol] + fe3 [cytosol]. ATP phosphohydrolase (ferric-ion-transporting) (EC 3.6.3.30, 7.2.2.e), encoded by k141_11432_17677_18774 or k141_115814_11953_9704 or k141_23906_1559_297 or k141_53348_1869_154.

PI-ABC-TRANS
- H2O [cytosol] + ATP [cytosol] + Phosphate [extracellular space] => H+ [cytosol] + ADP [cytosol] + 2 Phosphate [cytosol]. phosphate-transporting ATPase (EC 3.6.3.27, 3.A.1.7.-, 7.3.2.1), encoded by k141_11432_17677_18774 or k141_155335_791_51.

molybdenum cofactor biosynthesis
- H2O [cytosol] + ATP [cytosol] + Mn2+ [extracellular space] => H+ [cytosol] + ADP [cytosol] + Phosphate [cytosol] + Mn2+ [cytosol]. ABC-type manganese permease complex (EC 3.6.3.35, 3.A.1.15.-, 7.2.2.c), encoded by k141_154953_16775_14196 or k141_67203_17850_19889.

EXC-STARCH-N27
- H2O [cytosol] + ATP [cytosol] + Maltose [extracellular space] => H+ [cytosol] + ADP [cytosol] + Phosphate [cytosol] + Maltose [cytosol]. Maltose-ABC transport (EC 3.6.3.18, 3.6.3.19, 3.A.1.1.-), encoded by k141_11432_17677_18774.
- H2O [cytosol] + ATP [cytosol] + Amylotriose [extracellular space] => H+ [cytosol] + ADP [cytosol] + Phosphate [cytosol] + Amylotriose [cytosol]. ATP phosphohydrolase (disaccharide-importing) (EC 3.6.3.18, 7.5.2.2), encoded by k141_11432_17677_18774.

arsenate detoxification III (mycothiol)
- H2O [cytosol] + ATP [cytosol] + fe3 [extracellular space] => H+ [cytosol] + ADP [cytosol] + Phosphate [cytosol] + fe3 [cytosol]. ATP phosphohydrolase (ferric-ion-transporting) (EC 3.6.3.30, 7.2.2.e), encoded by k141_11432_17677_18774 or k141_115814_11953_9704 or k141_23906_1559_297 or k141_53348_1869_154.

arsenate detoxification II
- H2O [cytosol] + ATP [cytosol] + fe3 [extracellular space] => H+ [cytosol] + ADP [cytosol] + Phosphate [cytosol] + fe3 [cytosol]. ATP phosphohydrolase (ferric-ion-transporting) (EC 3.6.3.30, 7.2.2.e), encoded by k141_11432_17677_18774 or k141_115814_11953_9704 or k141_23906_1559_297 or k141_53348_1869_154.

roxarsone degradation I
- H2O [cytosol] + ATP [cytosol] + fe3 [extracellular space] => H+ [cytosol] + ADP [cytosol] + Phosphate [cytosol] + fe3 [cytosol]. ATP phosphohydrolase (ferric-ion-transporting) (EC 3.6.3.30, 7.2.2.e), encoded by k141_11432_17677_18774 or k141_115814_11953_9704 or k141_23906_1559_297 or k141_53348_1869_154.

queuosine biosynthesis
- Base Q + tRNA guanine <=> H+ + Guanine + tRNA queuine in the cytosol. tRNA-guanine:queuine tRNA-ribosyltransferase (EC 2.4.2.29), encoded by k141_40175_203_1294.

queuosine biosynthesis III (queuosine salvage)
- Base Q + tRNA guanine <=> H+ + Guanine + tRNA queuine in the cytosol. tRNA-guanine:queuine tRNA-ribosyltransferase (EC 2.4.2.29), encoded by k141_40175_203_1294.

acyl-[acyl-carrier protein] thioesterase pathway
- H2O + Dodecanoyl-ACP => H+ + ddca + ACP in the cytosol. Dodecanoyl-[acyl-carrier-protein] hydrolase (EC 3.1.2.21), encoded by k141_115814_11986_9716.

palmitoleate biosynthesis II (plants and bacteria)
- H2O + Dodecanoyl-ACP => H+ + ddca + ACP in the cytosol. Dodecanoyl-[acyl-carrier-protein] hydrolase (EC 3.1.2.21), encoded by k141_115814_11986_9716.

palmitate biosynthesis II (type II fatty acid synthase)
- H2O + Dodecanoyl-ACP => H+ + ddca + ACP in the cytosol. Dodecanoyl-[acyl-carrier-protein] hydrolase (EC 3.1.2.21), encoded by k141_115814_11986_9716.

cis-vaccenate biosynthesis
- H2O + Dodecanoyl-ACP => H+ + ddca + ACP in the cytosol. Dodecanoyl-[acyl-carrier-protein] hydrolase (EC 3.1.2.21), encoded by k141_115814_11986_9716.

stearate biosynthesis II (bacteria and plants)
- H2O + Dodecanoyl-ACP => H+ + ddca + ACP in the cytosol. Dodecanoyl-[acyl-carrier-protein] hydrolase (EC 3.1.2.21), encoded by k141_115814_11986_9716.

palmitate biosynthesis I (type I fatty acid synthase)
- H2O + Dodecanoyl-ACP => H+ + ddca + ACP in the cytosol. Dodecanoyl-[acyl-carrier-protein] hydrolase (EC 3.1.2.21), encoded by k141_115814_11986_9716.

palmitoleate biosynthesis I (from (5Z)-dodec-5-enoate)
- H2O + Dodecanoyl-ACP => H+ + ddca + ACP in the cytosol. Dodecanoyl-[acyl-carrier-protein] hydrolase (EC 3.1.2.21), encoded by k141_115814_11986_9716.

bacterial bioluminescence
- H2O + Dodecanoyl-ACP => H+ + ddca + ACP in the cytosol. Dodecanoyl-[acyl-carrier-protein] hydrolase (EC 3.1.2.21), encoded by k141_115814_11986_9716.

mycobacterial sulfolipid biosynthesis
- H2O + Dodecanoyl-ACP => H+ + ddca + ACP in the cytosol. Dodecanoyl-[acyl-carrier-protein] hydrolase (EC 3.1.2.21), encoded by k141_115814_11986_9716.

PWY-8279
- H2O + Dodecanoyl-ACP => H+ + ddca + ACP in the cytosol. Dodecanoyl-[acyl-carrier-protein] hydrolase (EC 3.1.2.21), encoded by k141_115814_11986_9716.

stearate biosynthesis IV
- H2O + Dodecanoyl-ACP => H+ + ddca + ACP in the cytosol. Dodecanoyl-[acyl-carrier-protein] hydrolase (EC 3.1.2.21), encoded by k141_115814_11986_9716.

pyrimidine deoxyribonucleotide phosphorylation
- ATP + Deoxynucleoside phosphate <=> ADP + Deoxynucleoside diphosphate in the cytosol. ATP:deoxynucleoside-phosphate phosphotransferase (EC 2.7.4.25, 2.7.4.14, 2.7.4.13), encoded by k141_179117_1880_1245.

glutaminyl-tRNAgln biosynthesis via transamidation
- ATP + L-Glutamate + tRNA-Glu => H+ + AMP + PPi + L-Glutamyl-tRNA-Glu in the cytosol. L-Glutamate:tRNA(Glu) ligase (AMP-forming) (EC 6.1.1.17), encoded by k141_9955_4079_5512.

trans-lycopene biosynthesis II (oxygenic phototrophs and green sulfur bacteria)
- 7,9,7',9'-Tetra-cis-lycopene <=> Lycopene in the cytosol. 7,9,7',9'-tetracis-lycopene cis-trans-isomerase (EC 5.2.1.13), encoded by k141_24349_5891_4377.

pyruvate to cytochrome bo oxidase electron transfer
- H2O + Pyruvate + Ubiquinone-8 => CO2 + Acetate + Ubiquinol-8 in the cytosol. pyruvic (cytochrome b1) dehydrogenase (EC 1.2.5.1, 1.2.2.2), encoded by k141_124734_1024_2700.

pyruvate to cytochrome bd oxidase electron transfer
- H2O + Pyruvate + Ubiquinone-8 => CO2 + Acetate + Ubiquinol-8 in the cytosol. pyruvic (cytochrome b1) dehydrogenase (EC 1.2.5.1, 1.2.2.2), encoded by k141_124734_1024_2700.

L-alanine biosynthesis III
- L-Cysteine + a [ThiI sulfur-carrier protein]-L-cysteine => L-Alanine + a ThiI persulfide in the cytosol. RXN-9787 (EC 2.8.1.7), encoded by k141_69376_2862_1690.
- a ThiI persulfide + Adenylated-ThiS-Proteins + 2 Reducedferredoxin => AMP + a [ThiI sulfur-carrier protein]-L-cysteine + C-terminal Gly-NH-CH(2)-C(O)SH residue + 2 Oxidizedferredoxin in the cytosol. RXN-9788 (EC 2.8.1.7), encoded by k141_69376_2862_1690.

molybdopterin biosynthesis
- L-Cysteine + a [ThiI sulfur-carrier protein]-L-cysteine => L-Alanine + a ThiI persulfide in the cytosol. RXN-9787 (EC 2.8.1.7), encoded by k141_69376_2862_1690.
- a ThiI persulfide + Adenylated-ThiS-Proteins + 2 Reducedferredoxin => AMP + a [ThiI sulfur-carrier protein]-L-cysteine + C-terminal Gly-NH-CH(2)-C(O)SH residue + 2 Oxidizedferredoxin in the cytosol. RXN-9788 (EC 2.8.1.7), encoded by k141_69376_2862_1690.

[2Fe-2S] iron-sulfur cluster biosynthesis
- L-Cysteine + a [ThiI sulfur-carrier protein]-L-cysteine => L-Alanine + a ThiI persulfide in the cytosol. RXN-9787 (EC 2.8.1.7), encoded by k141_69376_2862_1690.
- a ThiI persulfide + Adenylated-ThiS-Proteins + 2 Reducedferredoxin => AMP + a [ThiI sulfur-carrier protein]-L-cysteine + C-terminal Gly-NH-CH(2)-C(O)SH residue + 2 Oxidizedferredoxin in the cytosol. RXN-9788 (EC 2.8.1.7), encoded by k141_69376_2862_1690.

tRNA-uridine 2-thiolation and selenation (bacteria)
- L-Cysteine + a [ThiI sulfur-carrier protein]-L-cysteine => L-Alanine + a ThiI persulfide in the cytosol. RXN-9787 (EC 2.8.1.7), encoded by k141_69376_2862_1690.
- a ThiI persulfide + Adenylated-ThiS-Proteins + 2 Reducedferredoxin => AMP + a [ThiI sulfur-carrier protein]-L-cysteine + C-terminal Gly-NH-CH(2)-C(O)SH residue + 2 Oxidizedferredoxin in the cytosol. RXN-9788 (EC 2.8.1.7), encoded by k141_69376_2862_1690.

bis(guanylyl molybdopterin) cofactor sulfurylation
- L-Cysteine + a [ThiI sulfur-carrier protein]-L-cysteine => L-Alanine + a ThiI persulfide in the cytosol. RXN-9787 (EC 2.8.1.7), encoded by k141_69376_2862_1690.
- a ThiI persulfide + Adenylated-ThiS-Proteins + 2 Reducedferredoxin => AMP + a [ThiI sulfur-carrier protein]-L-cysteine + C-terminal Gly-NH-CH(2)-C(O)SH residue + 2 Oxidizedferredoxin in the cytosol. RXN-9788 (EC 2.8.1.7), encoded by k141_69376_2862_1690.

cytidylyl molybdenum cofactor sulfurylation
- L-Cysteine + a [ThiI sulfur-carrier protein]-L-cysteine => L-Alanine + a ThiI persulfide in the cytosol. RXN-9787 (EC 2.8.1.7), encoded by k141_69376_2862_1690.
- a ThiI persulfide + Adenylated-ThiS-Proteins + 2 Reducedferredoxin => AMP + a [ThiI sulfur-carrier protein]-L-cysteine + C-terminal Gly-NH-CH(2)-C(O)SH residue + 2 Oxidizedferredoxin in the cytosol. RXN-9788 (EC 2.8.1.7), encoded by k141_69376_2862_1690.

Dummy subsystem
- H2O [cytosol] + ATP [cytosol] + (2,1-beta-D-fructan) [extracellular space] => H+ [cytosol] + ADP [cytosol] + Phosphate [cytosol] + (2,1-beta-D-fructan) [cytosol]. TRANS-RXNAVI-26732.ce.brachyexp.NYSTOSE NYSTOSE, encoded by k141_87453_7399_5840.

NADP-RED-FD-NADH
- H+ + NADH + 2 NADP + 2 Reducedferredoxin => NAD + 2 NADPH + 2 Oxidizedferredoxin in the cytosol. Coupled NADP reduction via ferredoxin and NADH (Nfn) (EC 1.6.1.4), encoded by k141_174030_2063_1284.